One subsystem of C_beijerinckii_791 (DriesClose/Validation-PaRMMoSaHN), a genome-scale metabolic model of an organism or community that the file does not name: 16 reactions and 37 genes.

1. ATP phosphohydrolase (protein-secreting), EC 7.1.2.2, 3.6.3.14
   H2O + ATP => Phosphate + H+ + ADP  (cytosol)
   Genes: (HFBJIN_02365 and (HFBJIN_02375 or HFBJIN_21945)) or HFBJIN_01595 or HFBJIN_05020 or HFBJIN_05650 or HFBJIN_06370 or HFBJIN_10230 or HFBJIN_10890 or HFBJIN_10895 or HFBJIN_10975 or HFBJIN_11155 or HFBJIN_11160 or HFBJIN_12465 or HFBJIN_14145 or HFBJIN_14435 or HFBJIN_14440 or HFBJIN_14860 or HFBJIN_16000 or HFBJIN_16020 or HFBJIN_16065 or HFBJIN_16070 or HFBJIN_17135 or HFBJIN_17140 or HFBJIN_17180 or HFBJIN_17185 or HFBJIN_21220 or HFBJIN_22370 or HFBJIN_24205 or HFBJIN_24360 or HFBJIN_25290

2. alpha-amylase, EC 3.2.1.1
   Starch <=> Dextrin  (cytosol)
   Genes: HFBJIN_04085 or HFBJIN_12075 or HFBJIN_24085

3. gamma-amylase (exo, acting on n=27 starch), EC 3.2.1.3
   26 H2O + starch (n=27, 3xalpha1-6, 23xalpha1-4)-e0 => 27 D-Glucose  (extracellular space)

4. Pullulanase (exo, acting on n27-Starch with 3 alpha1-4 bonds), EC 3.2.1.41, 3.2.1.69
   3 H2O + starch (n=27, 3xalpha1-6, 23xalpha1-4)-e0 => 2 Amylotriose + Maltotridecaose-e0 + Maltooctaose-e0  (extracellular space)
   Genes: HFBJIN_21010

5. ATP phosphohydrolase (disaccharide-importing), EC 3.6.3.18, 7.5.2.2
   H2O [cytosol] + ATP [cytosol] + Amylotriose [extracellular space] => Phosphate [cytosol] + H+ [cytosol] + ADP [cytosol] + Amylotriose [cytosol]
   Genes: HFBJIN_05020 or HFBJIN_14145 or HFBJIN_21310 or HFBJIN_25290

6. alpha or beta glcosidase (acting on maltooctaose), EC 3.2.1.1
   3 H2O + Maltooctaose-e0 => 4 Maltose  (extracellular space)
   Genes: HFBJIN_04085 or HFBJIN_12075 or HFBJIN_24085

7. Maltose-ABC transport, EC 3.6.3.18, 3.6.3.19, 3.A.1.1.-
   H2O [cytosol] + ATP [cytosol] + Maltose [extracellular space] => Phosphate [cytosol] + H+ [cytosol] + Maltose [cytosol] + ADP [cytosol]
   Genes: HFBJIN_05020 or HFBJIN_14145 or HFBJIN_14970 or HFBJIN_25290

8. gamma-amylase (exo, acting on Maltooctaose), EC 3.2.1.3
   7 H2O + Maltooctaose-e0 => 8 D-Glucose  (extracellular space)

9. alpha or beta glcosidase (acting on maltotridecaose), EC 3.2.1.1
   6 H2O + Maltotridecaose-e0 => D-Glucose + 6 Maltose  (extracellular space)
   Genes: HFBJIN_04085 or HFBJIN_12075 or HFBJIN_24085

10. gamma-amylase (exo, acting on maltotridecaose), EC 3.2.1.3
   12 H2O + Maltotridecaose-e0 => 13 D-Glucose  (extracellular space)

11. Pullulanase (exo, acting on n19-Starch with 3 alpha1-4 bonds), EC 3.2.1.41, 3.2.1.69
   3 H2O + starch (n=19, 3xalpha1-6, 15xalpha1-4)-e0 => 2 D-Glucose + Maltohexaose-e0 + Maltoundecaose-e0  (extracellular space)
   Genes: HFBJIN_21010

12. alpha or beta glcosidase (acting on maltoundecaose), EC 3.2.1.1
   5 H2O + Maltoundecaose-e0 => D-Glucose + 5 Maltose  (extracellular space)
   Genes: HFBJIN_04085 or HFBJIN_12075 or HFBJIN_24085

13. gamma-amylase (exo, acting on Maltoundecaose), EC 3.2.1.3
   10 H2O + Maltoundecaose-e0 => 11 D-Glucose  (extracellular space)

14. alpha or beta glcosidase (acting on maltohexose), EC 3.2.1.1
   2 H2O + Maltohexaose-e0 => 3 Maltose  (extracellular space)
   Genes: HFBJIN_04085 or HFBJIN_12075 or HFBJIN_24085

15. gamma-amylase (exo, acting on Maltohexaose), EC 3.2.1.3
   5 H2O + Maltohexaose-e0 => 6 D-Glucose  (extracellular space)

16. gamma-amylase (exo, acting on n=19 starch), EC 3.2.1.3
   18 H2O + starch (n=19, 3xalpha1-6, 15xalpha1-4)-e0 => 19 D-Glucose  (extracellular space)

Subsystem: EXC-STARCH-N27